AGORA2 Escherichia coli KTE132: Fructose and mannose metabolism
Organism: Escherichia coli KTE132
29 reactions and 47 genes.

- H2O + 2(alpha-D-Mannosyl-6-phosphate)-D-glycerate <-> D-glycerate + D-Mannose 6-phosphate in the cytosol. 2-O-alpha-mannosyl-6-phosphate-D-glycerate hydrolase, encoded by WP_000648976.1.
- D-Mannose 6-phosphate <-> D-Fructose 6-phosphate in the cytosol. Mannose-6-Phosphate Isomerase (EC 5.3.1.8), encoded by A1YI_RS10335 or A1YI_RS12970 or WP_001170664.1.
- ADP + D-Fructose 6-phosphate <-> AMP + D-Fructose 1,6-bisphosphate + H+ in the cytosol. ADP:D-fructose-6-phosphate 1-phosphotransferase, encoded by WP_001300603.1 or A1YI_RS01090 or WP_000621656.1.
- D-Mannitol 1-phosphate + NAD+ <-> D-Fructose 6-phosphate + H+ + NADH in the cytosol. mannitol-1-phosphate 5-dehydrogenase (EC 1.1.1.17), encoded by (WP_071524900.1 or WP_071587483.1) or (WP_071524900.1 or WP_071587483.1).
- NAD+ + D-Sorbitol 6-phosphate <-> D-Fructose 6-phosphate + H+ + NADH in the cytosol. sorbitol-6-phosphate dehydrogenase (EC 1.1.1.140), encoded by A1YI_RS06865 or A1YI_RS06865.
- D-Mannose 1-phosphate <-> D-Mannose 6-phosphate in the cytosol. Phosphomannomutase (EC 5.4.2.8), encoded by A1YI_RS10340.
- beta-D-Fructose 2-phosphate + H2O <-> D-Fructose + H+ + phosphate in the cytosol. D-Fructose 2-phosphate phosphatase, encoded by WP_001336489.1.
- ATP + D-Fructose -> ADP + D-Fructose 6-phosphate + H+ in the cytosol. Hexokinase (D-Fructose:ATP) (EC 2.7.1.1, 2.7.1.4), no gene assigned.
- ATP + D-Fructose -> ADP + D-Fructose 1-phosphate + H+ in the cytosol. Ketohexokinase (EC 2.7.1.3), encoded by A1YI_RS23960.
- D-Fructose 1-phosphate <-> Dihydroxyacetone phosphate + D-Glyceraldehyde in the cytosol. D-Fructose 1-Phosphate D-Glyceraldehyde-3-Phosphate-Lyase (EC 4.1.2.13), encoded by A1YI_RS05740 or WP_000440781.1.
- L-Fuculose 1-phosphate <-> Dihydroxyacetone phosphate + (S)-lactaldehyde in the cytosol. L-fuculose 1-phosphate aldolase (EC 4.1.2.17), encoded by (A1YI_RS22180 or A1YI_RS06390) or A1YI_RS04325.
- L-Rhamnulose 1-phosphate <-> Dihydroxyacetone phosphate + (S)-lactaldehyde in the cytosol. Rhamnulose-1-phosphate aldolase (EC 4.1.2.19), encoded by A1YI_RS00365 or WP_001179745.1.
- ATP + D-Glyceraldehyde -> ADP + Glyceraldehyde 3-phosphate + H+ in the cytosol. Triokinase (EC 2.7.1.28), encoded by A1YI_RS19070 or WP_001333621.1.
- D-glucose <-> D-Fructose in the cytosol. xylose isomerase (EC 5.3.1.5), encoded by (WP_001149591.1 or A1YI_RS02105) or (A1YI_RS23720 or WP_000789986.1).
- ATP + Erythritol <-> ADP + D-Erythritol 4-phosphate in the cytosol. ATP:erythritol 4-phosphotransferase, encoded by A1YI_RS00250 or WP_000136788.1.
- beta-D-fructofuranose 2,6-bisphosphate(4-) + H2O -> D-Fructose 6-phosphate + phosphate in the cytosol. Fructose-2, 6-Bisphosphate 2-Phosphatase (EC 3.1.3.46), encoded by A1YI_RS19230.
- L-fucose <-> L-fuculose in the cytosol. L-fucose isomerase (EC 5.3.1.25), encoded by WP_000724158.1 or A1YI_RS06380.
- ATP + L-fuculose -> ADP + L-Fuculose 1-phosphate + H+ in the cytosol. L-fuculokinase (EC 2.7.1.51), encoded by A1YI_RS06375 or WP_000808393.1.
- ATP + L-fucose -> ADP + L-Fucose 1-phosphate + H+ in the cytosol. Fucokinase (EC 2.7.1.52), encoded by WP_000091263.1 or A1YI_RS09520.
- ATP + D-Mannose -> ADP + H+ + D-Mannose 6-phosphate in the cytosol. Hexokinase (D-Mannose:ATP) (EC 2.7.1.1, 2.7.1.7), no gene assigned.
- GDP + H+ + D-Mannose 1-phosphate -> GDP-alpha-D-mannose(2-) + phosphate in the cytosol. Mannose-1-Phosphate Guanylyltransferase (GDP) (EC 2.7.7.22), encoded by A1YI_RS10335 or A1YI_RS10335.
- GDP-alpha-D-mannose(2-) -> GDP-4-dehydro-6-deoxy-alpha-D-mannose(2-) + H2O in the cytosol. GDP-D-Mannose Dehydratase (EC 4.2.1.47), encoded by WP_000048190.1 or A1YI_RS10315.
- GDP-4-dehydro-6-deoxy-alpha-D-mannose(2-) + H+ + NADPH -> GDP-L-fucose(2-) + NADP+ in the cytosol. GDP-L-Fucose Synthase (EC 1.1.1.271), encoded by A1YI_RS10320.
- H2O + mannotriose (beta-1,4) <-> D-Galactose + Melibiose in the cytosol. Alpha-galactosidase (EC 3.2.1.22), encoded by A1YI_RS23235.
- H2O + D-Mannitol 1-phosphate -> D-Mannitol + phosphate in the cytosol. mannitol 1 phosphatase, encoded by A1YI_RS16540.
- L-Rhamnose <-> L-Rhamnulose in the cytosol. L-rhamnose isomerase (EC 5.3.1.14), encoded by (A1YI_RS00360 or WP_001311268.1) or (WP_001311268.1 or A1YI_RS00360).
- ATP + L-Rhamnulose -> ADP + H+ + L-Rhamnulose 1-phosphate in the cytosol. rhamnulokinase (EC 2.7.1.5), encoded by A1YI_RS00355 or WP_000144073.1.
- H2O + NAD+ + Salicylaldehyde <-> 2 H+ + NADH + Salicylic acid, o-Hydroxybenzoic acid in the cytosol. salicylaldehyde:NAD+ oxidoreductase, encoded by WP_000799956.1 or A1YI_RS02810.
- NADPH + L-Sorbose 1-phosphate <-> NADP+ + D-Sorbitol 6-phosphate in the cytosol. L-sorbose 1-phosphate reductase (EC 1.1.1.-), encoded by WP_000853199.1.